One subsystem of AGORA2 Escherichia coli 4 0522, a genome-scale metabolic model of Escherichia coli 4 0522, version 2.01: 3 reactions and 3 genes.

1. 2-Isopentenyl-diphosphate:ATP delta2-isopentenyltransferase
   ATP + Dimethylallyl diphosphate + H+ ⇌ Isopentenyladenosine-5-triphosphate + Diphosphate  (cytosol)
   Genes: EC40522_RS09445 or WP_000764731.1

2. O-Acetyl-L-serine acetate-lyase (adding N6-substituted adenine)
   O-Acetyl-L-serine + trans-Zeatin ⇌ Acetate + H+ + Lupinate  (cytosol)
   Genes: WP_001109199.1

3. 2-Isopentenyl-diphosphate:ADP delta2-isopentenyltransferase
   ADP + Dimethylallyl diphosphate + H+ ⇌ Isopnetenyladenosine-5-diphosphate + Diphosphate  (cytosol)
   Genes: WP_000764731.1 or EC40522_RS09445

Genes: EC40522_RS09445, WP_000764731.1, WP_001109199.1

Subsystem: Zeatin biosynthesis